model_Cauris2020 (icakin/Candidas): Sesquiterpenoid and triterpenoid biosynthesis
Organism: an organism or community that the file does not name
3 reactions and 2 genes.

1. 2 trans,trans-Farnesyl diphosphate => Diphosphate + Presqualene diphosphate, EC 2.5.1.96, 2.5.1.21
   2 C00448_trans,trans-Farnesyl diphosphate → C03428_Presqualene diphosphate + C00013_Diphosphate  (cytoplasmic)
   Genes: XP_025335972.1

2. Presqualene diphosphate + NADPH + H+ => Diphosphate + Squalene + NADP+, EC 2.5.1.21
   C00005_NADPH + C00080_H+ + C03428_Presqualene diphosphate → C00751_Squalene + C00006_NADP+ + C00013_Diphosphate  (cytoplasmic)
   Genes: XP_025335972.1

3. Oxygen + 2 H+ + Squalene + [Reduced NADPH---hemoprotein reductase] => H2O + (S)-2,3-Epoxysqualene + [Oxidized NADPH---hemoprotein reductase], EC 1.14.14.17
   C00751_Squalene + C03024_[Reduced NADPH---hemoprotein reductase] + C00007_Oxygen + 2 C00080_H+ → C01054_(S)-2,3-Epoxysqualene + C00001 + C03161_[Oxidized NADPH---hemoprotein reductase]  (cytoplasmic)
   Genes: XP_025335444.1